# Peptidoglycan biosynthesis - Fusobacterium animalis 4_8
KEGG pathway fus00550
Organism: Fusobacterium animalis 4_8 (Prokaryotes > Bacteria > Fusobacteriota > Fusobacterium)
The steps and any description are KEGG's general ones. This genome's genes are matched to them by orthology.
Only part of this genome's gene assignments is listed here.
Class: Metabolism > Glycan biosynthesis and metabolism

Peptidoglycan is a macromolecule made of long aminosugar strands cross-linked by short peptides. It forms the cell wall in bacteria surrounding the cytoplasmic membrane. The glycan strands are typically comprised of repeating N-acetylglucosamine (GlcNAc) and N-acetylmuramic acid (MurNAc) disaccharides. Each MurNAc is linked to a peptide of three to five amino acid residues. Disaccharide subunits are first assembled on the cytoplasmic side of the bacterial membrane on a polyisoprenoid anchor (lipid I and II). Polymerization of disaccharide subunits by transglycosylases and cross-linking of glycan strands by transpeptidases occur on the other side of the membrane. Bacterial cell wall biosynthesis inhibitors form a major class of antibiotics.

Reactions:
* trans,trans-Farnesyl diphosphate => di-trans,poly-cis-Undecaprenyl diphosphate. trans,trans-Farnesyl diphosphate + 8 Isopentenyl diphosphate <=> di-trans,poly-cis-Undecaprenyl diphosphate + 8 Diphosphate (R06447, EC 2.5.1.31). Catalysed by undecaprenyl diphosphate synthase: HMPREF0409_01031.
* di-trans,poly-cis-Undecaprenyl diphosphate => di-trans,poly-cis-Undecaprenyl phosphate. di-trans,poly-cis-Undecaprenyl diphosphate + H2O <=> di-trans,poly-cis-Undecaprenyl phosphate + Orthophosphate (R05627, EC 3.6.1.27). Catalysed by undecaprenyl-diphosphatase: HMPREF0409_01495.

Other genes on the map:
* HMPREF0409_00911: penicillin-binding protein 2 [K05515; EC 3.4.16.4]
* HMPREF0409_01896: hypothetical protein [K07258; EC 3.4.16.4]
